One subsystem of E. coli iJR904 (bioasp/meneco-pp), a genome-scale metabolic model of an organism or community that the file does not name: 6 reactions.
The model file names no subsystems; reactions are grouped by the subsystem or pathway that their identifiers have in BiGG, VMH, KEGG or MetaCyc, so a group may be only a fragment of its pathway.

- cys-L + H2O => Pyruvate + Hydrogen sulfide + Ammonium in the cytosol. Cysteine Desulfhydrase (EC 4.4.1.1, 4.4.1.28, 4.4.1.8), no gene assigned.
- 3 H2O + Hydrogen sulfide + 3 Nicotinamide adenine dinucleotide phosphate <=> Sulfite + 5 H+ + 3 Nicotinamide adenine dinucleotide phosphate - reduced in the cytosol. Sulfite reductase (NADPH2) (EC 1.8.1.2), no gene assigned.
- ATP C10H12N5O13P3 + GTP C10H12N5O14P3 + H2O + Sulfate => Diphosphate + Phosphate + GDP C10H12N5O11P2 + Adenosine 5'-phosphosulfate in the cytosol. Sulfate adenyltransferase (EC 2.7.7.4), no gene assigned.
- Adenosine 5'-phosphosulfate + ATP C10H12N5O13P3 => ADP C10H12N5O10P2 + H+ + 3'-Phosphoadenylyl sulfate in the cytosol. Adenylyl-sulfate kinase (EC 2.7.1.25), no gene assigned.
- 3'-Phosphoadenylyl sulfate + Reduced thioredoxin => Sulfite + 2 H+ + Oxidized thioredoxin + Adenosine 3',5'-bisphosphate in the cytosol. Phosphoadenylyl-sulfate reductase (thioredoxin) (EC 1.8.4.8), no gene assigned.
- Acetyl-CoA + ser-L <=> O-Acetyl-L-serine + Coenzyme A in the cytosol. Serine O-acetyltransferase (EC 2.3.1.30), no gene assigned.

Subsystem: Cysteine Metabolism